MAG9 (Sahak212/metabolic_models): photorespiration
Organism: an organism or community that the file does not name
7 reactions and 5 genes.

1. Glycolate:NAD+ oxidoreductase, EC 1.1.1.29
   NAD + Glycolate → H+ + Glyoxalate + NADH  (cytosol)
   Genes: contig_64_pilon_pilon_421704_420127

2. L-Serine:glyoxylate aminotransferase, EC 2.6.1.45
   Glyoxalate + L-Serine ⇌ Glycine + Hydroxypyruvate  (cytosol)
   Genes: contig_64_pilon_pilon_422881_421793

3. 5,10-Methylenetetrahydrofolate:glycine hydroxymethyltransferase, EC 2.1.2.1
   H2O + Glycine + 5-10-Methylenetetrahydrofolate ⇌ L-Serine + Tetrahydrofolate  (cytosol)
   Genes: contig_64_pilon_pilon_304533_303289

4. 5,10-methylenetetrahydromethanopterin:glycine hydroxymethyltransferase, EC 2.1.2.1
   L-Serine + H4MPT → H2O + Glycine + 5,10-Methylenetetrahydromethanopterin  (cytosol)
   Genes: contig_64_pilon_pilon_304533_303289 Closed in the default model.

5. D-Glycerate:NAD+ 2-oxidoreductase, EC 1.1.1.29
   NAD + Glycerate ⇌ H+ + NADH + Hydroxypyruvate  (cytosol)
   Genes: contig_64_pilon_pilon_421704_420127

6. ATP:(R)-glycerate 3-phosphotransferase, EC 2.7.1.31
   ATP + Glycerate → H+ + ADP + 3-Phosphoglycerate  (cytosol)
   Genes: scaffold_413_pilon_pilon_24909_23791

7. ATP:(R)-glycerate 2-phosphotransferase, EC 2.7.1.31
   ATP + Glycerate → H+ + ADP + 2-Phospho-D-glycerate  (cytosol)
   Genes: contig_422_pilon_pilon_79319_80602 or scaffold_413_pilon_pilon_24909_23791

Genes: contig_64_pilon_pilon_422881_421793, contig_64_pilon_pilon_421704_420127, contig_64_pilon_pilon_304533_303289, scaffold_413_pilon_pilon_24909_23791, contig_422_pilon_pilon_79319_80602